One subsystem of RA8 (SystemsBioinformatics/pub-data), a genome-scale metabolic model of Pseudomonas putida KT2440: 9 reactions and 12 genes.

- ATP + coenzyme A + phenylacetate => AMP + phenylacetyl-CoA + diphosphate in the system. phenylacetyl-CoA ligase;phenylacetate-CoA ligase (EC 6.2.1.30), encoded by PP_3279.
- phenylacetyl-CoA + NADPH + oxygen + H+ => 2-(1,2-epoxy-1,2-dihydrophenyl)acetyl-CoA + NADP+ + H2O in the system. ring 1,2-phenylacetyl-CoA epoxidase;phenylacetyl-CoA 1,2-epoxidase (EC 1.14.13.149), encoded by PP_3274 or PP_3276 or PP_3277 or PP_3278.
- 2-(1,2-epoxy-1,2-dihydrophenyl)acetyl-CoA <=> 2-oxepin-2(3H)-ylideneacetyl-CoA in the system. 1,2-epoxyphenylacetyl-CoA isomerase (EC 5.3.3.18), encoded by PP_3283 or PP_3726.
- 2-oxepin-2(3H)-ylideneacetyl-CoA + H2O <=> 3-oxo-5,6-didehydrosuberyl-CoA semialdehyde in the system. oxepin-CoA hydrolase (EC 3.3.2.12), encoded by PP_3270.
- 3-oxo-5,6-didehydrosuberyl-CoA semialdehyde + NADP+ + H2O => 3-oxo-5,6-didehydrosuberyl-CoA + NADPH + 2 H+ in the system. 3-oxo-5,6-dehydrosuberyl-CoA semialdehyde dehydrogenase (EC 1.2.1.91), encoded by PP_3270.
- coenzyme A + 3-oxo-5,6-didehydrosuberyl-CoA => acetyl-CoA + trans-2,3-dehydroadipyl-coA in the system. 3-ketoacyl-CoA thiolase, peroxisomal;3-oxo-5,6-dehydrosuberyl-CoA thiolase;3-oxoacyl CoA thiolase (EC 2.3.1.223), encoded by PP_3280. PMID 20660314.
- (3S)-hydroxyadipyl-CoA <=> trans-2,3-dehydroadipyl-coA + H2O in the system. 2,3-dehydroadipyl-CoA hydratase (EC 4.2.1.17), encoded by PP_3284.
- (3S)-hydroxyadipyl-CoA + NAD+ <=> 3-oxoadipyl-CoA + NADH + H+ in the system. 3-hydroxyadipyl-CoA dehydrogenase (EC 1.1.1.35), encoded by PP_3282. PMID 20660314.
- 3-oxoadipyl-CoA + coenzyme A => acetyl-CoA + succinyl-CoA in the system. beta-ketoadipyl-CoA thiolase;succinyl-CoA:acetyl-CoA C-succinyltransferase;beta-ketoadipyl CoA thiolase;3-oxoadipyl-CoA thiolase (EC 2.3.1.174), encoded by PP_1377 or PP_3280.

Genes: PP_3270, PP_3280, PP_3283, PP_3726, PP_1377, PP_3279, PP_3282, PP_3274, PP_3276, PP_3277, PP_3278, PP_3284

Subsystem: phenylacetate degradation I (aerobic)